Vitamin B6 metabolism in Bacteroides clarus
Subsystem of 626929.0 (lanl/friendlyNets), a genome-scale metabolic model of Bacteroides clarus. It holds 7 reactions and 6 genes.
The model file names no subsystems; reactions are grouped by the subsystem or pathway that their identifiers have in BiGG, VMH, KEGG or MetaCyc, so a group may be only a fragment of its pathway.

1. pyridoxine 5'-phosphate synthase, EC 2.6.99.2
   1-deoxy-D-xylulose5-phosphate + 3-Amino-2-oxopropyl phosphate -> Phosphate + Pyridoxine phosphate + 2 H2O + H+  (cytosol)
   Genes: WP_118045878.1

2. Pyridoxine 5-phosphate:oxygen oxidoreductase (deaminating), EC 1.4.3.5
   O2 + Pyridoxine phosphate -> Pyridoxal phosphate + H2O2  (cytosol)
   Genes: WP_118047873.1

3. Pyridoxamine-5'-phosphate:oxygen oxidoreductase (deaminating), EC 1.4.3.5
   Pyridoxamine phosphate + H2O + O2 -> Pyridoxal phosphate + NH3 + H2O2  (cytosol)
   Genes: WP_118047873.1

4. NAD-dependent threonine 4-phosphate dehydrogenase, EC 1.1.1.262
   4-(Phosphonooxy)-threonine + NAD <-> 2-Amino-3-oxo-4-phosphonooxybutyrate + NADH + H+  (cytosol)
   Genes: pdxA

5. 4-phospho-D-erythronate:NAD+ 2-oxidoreductase, EC 1.1.1.290
   4-Phosphoerythronate + NAD <-> 2-Oxo-3-hydroxy-4-phosphobutanoate + NADH + H+  (cytosol)
   Genes: WP_118047431.1

6. O-Phospho-4-hydroxy-L-threonine:2-oxoglutarate aminotransferase, EC 2.6.1.52
   2-Oxoglutarate + 4-(Phosphonooxy)-threonine <-> L-Glutamate + 2-Oxo-3-hydroxy-4-phosphobutanoate  (cytosol)
   Genes: serC

7. O-Phospho-4-hydroxy-L-threonine phospho-lyase (adding water), EC 4.2.3.1
   H2O + 4-(Phosphonooxy)-threonine -> 4-Hydroxy-L-threonine + Phosphate  (cytosol)
   Genes: WP_118046973.1